A KEGG organism pathway
Organism: Flavobacterium sp. CFS9 (Prokaryotes > Bacteria > Bacteroidota > Flavobacterium)
Genes are placed on KEGG's reference pathway by orthology. The organism may not use every step.
Only part of this genome's gene assignments is listed here. (part 2 of 3)

## Further reactions
* Dodecanoyl-[acyl-carrier protein] + Malonyl-[acyl-carrier protein] <=> 3-Oxotetradecanoyl-[acp]. Dodecanoyl-[acyl-carrier protein] + Malonyl-[acyl-carrier protein] <=> 3-Oxotetradecanoyl-[acp] + CO2 + Acyl-carrier protein (R04726, EC 2.3.1.179). Catalysed by 3-oxoacyl-[acyl-carrier-protein] synthase II: fabF.
* Tetradecanoyl-[acp] + Malonyl-[acyl-carrier protein] <=> 3-Oxohexadecanoyl-[acp]. Tetradecanoyl-[acp] + Malonyl-[acyl-carrier protein] <=> 3-Oxohexadecanoyl-[acp] + CO2 + Acyl-carrier protein (R04968, EC 2.3.1.179). Catalysed by 3-oxoacyl-[acyl-carrier-protein] synthase II: fabF.
* Acetyl-CoA <=> Malonyl-CoA. ATP + Acetyl-CoA + HCO3- <=> ADP + Orthophosphate + Malonyl-CoA (R00742, EC 6.4.1.2). Catalysed by acetyl-CoA carboxylase, biotin carboxylase subunit: accC (CFS9_12110); acetyl-CoA carboxylase carboxyl transferase subunit beta: accD (CFS9_20090); acetyl-CoA carboxylase biotin carboxyl carrier protein: accB (CFS9_12120).
* Fumarate <=> (S)-Malate. (S)-Malate <=> Fumarate + H2O (R01082, EC 4.2.1.2). Catalysed by fumarate hydratase, class II: fumC (CFS9_02820).
* Phosphoenolpyruvate <=> Oxaloacetate. Orthophosphate + Oxaloacetate <=> H2O + Phosphoenolpyruvate + CO2 (R00345, EC 4.1.1.31). Catalysed by phosphoenolpyruvate carboxylase: ppc (CFS9_35100).
* Succinate <=> Succinyl-CoA. ATP + Succinate + CoA <=> ADP + Orthophosphate + Succinyl-CoA (R00405, EC 6.2.1.5). Catalysed by succinyl-CoA synthetase alpha subunit: sucD (CFS9_36240); succinyl-CoA synthetase beta subunit: sucC (CFS9_27720).
* 2-Oxoglutarate <=> L-Glutamate. L-Glutamate + NADP+ + H2O <=> 2-Oxoglutarate + Ammonia + NADPH + H+ (R00248, EC 1.4.1.13, 1.4.1.4). Catalysed by glutamate dehydrogenase (NADP+): gdhA (CFS9_12770); glutamate synthase (NADPH) small chain: CFS9_27700.
* D-Erythrose 4-phosphate + D-Fructose 6-phosphate <=> Sedoheptulose 7-phosphate + D-Glyceraldehyde 3-phosphate. Sedoheptulose 7-phosphate + D-Glyceraldehyde 3-phosphate <=> D-Erythrose 4-phosphate + D-Fructose 6-phosphate (R08575, EC 2.2.1.2). Catalysed by transaldolase: fsa (CFS9_00920).
* D-Ribose 5-phosphate <=> D-Ribulose 5-phosphate (R01056, EC 5.3.1.6). Catalysed by ribose 5-phosphate isomerase B: rpiB (CFS9_16020).
* 7,8-Dihydroneopterin <=> 6-(Hydroxymethyl)-7,8-dihydropterin. 7,8-Dihydroneopterin <=> Glycolaldehyde + 6-(Hydroxymethyl)-7,8-dihydropterin (R03504, EC 4.1.2.25). Catalysed by 7,8-dihydroneopterin aldolase/epimerase/oxygenase: folB (CFS9_15970).
* 6-(Hydroxymethyl)-7,8-dihydropterin <=> Dihydropteroate. 6-(Hydroxymethyl)-7,8-dihydropterin + 4-Aminobenzoate <=> Dihydropteroate + H2O (R03066, EC 2.5.1.15). Catalysed by dihydropteroate synthase: folP (CFS9_32700).
* 6-Hydroxymethyl-7,8-dihydropterin diphosphate <=> Dihydropteroate. 6-Hydroxymethyl-7,8-dihydropterin diphosphate + 4-Aminobenzoate <=> Diphosphate + Dihydropteroate (R03067, EC 2.5.1.15). Catalysed by dihydropteroate synthase: folP.
* S-Adenosyl-L-methionine <=> S-Adenosylmethioninamine. S-Adenosyl-L-methionine + H+ <=> S-Adenosylmethioninamine + CO2 (R00178, EC 4.1.1.50). Catalysed by S-adenosylmethionine decarboxylase: speD (CFS9_18340).
* Uroporphyrinogen III <=> Precorrin 2. 2 S-Adenosyl-L-methionine + Uroporphyrinogen III <=> 2 S-Adenosyl-L-homocysteine + Precorrin 2 (R03194, EC 2.1.1.107). Catalysed by uroporphyrin-III C-methyltransferase: cobA_1 (CFS9_01450), cobA_2 (CFS9_20530).
* 5'-Phosphoribosyl-N-formylglycinamide <=> 2-(Formamido)-N1-(5'-phosphoribosyl)acetamidine. ATP + 5'-Phosphoribosyl-N-formylglycinamide + L-Glutamine + H2O <=> ADP + Orthophosphate + 2-(Formamido)-N1-(5'-phosphoribosyl)acetamidine + L-Glutamate (R04463, EC 6.3.5.3). Catalysed by phosphoribosylformylglycinamidine synthase: purL (CFS9_02180).
* 1-(5'-Phosphoribosyl)-5-amino-4-(N-succinocarboxamide)-imidazole <=> 1-(5'-Phosphoribosyl)-5-amino-4-imidazolecarboxamide. 1-(5'-Phosphoribosyl)-5-amino-4-(N-succinocarboxamide)-imidazole <=> Fumarate + 1-(5'-Phosphoribosyl)-5-amino-4-imidazolecarboxamide (R04559, EC 4.3.2.2). Catalysed by adenylosuccinate lyase: purB (CFS9_05880).
* 1-(5'-Phosphoribosyl)-5-amino-4-imidazolecarboxamide <=> 1-(5'-Phosphoribosyl)-5-formamido-4-imidazolecarboxamide. 10-Formyltetrahydrofolate + 1-(5'-Phosphoribosyl)-5-amino-4-imidazolecarboxamide <=> Tetrahydrofolate + 1-(5'-Phosphoribosyl)-5-formamido-4-imidazolecarboxamide (R04560, EC 2.1.2.3). Catalysed by phosphoribosylaminoimidazolecarboxamide formyltransferase / IMP cyclohydrolase: purH (CFS9_20040).
* 1-(5'-Phosphoribosyl)-5-formamido-4-imidazolecarboxamide <=> IMP. IMP + H2O <=> 1-(5'-Phosphoribosyl)-5-formamido-4-imidazolecarboxamide (R01127, EC 3.5.4.10). Catalysed by phosphoribosylaminoimidazolecarboxamide formyltransferase / IMP cyclohydrolase: purH.
* 15-cis-Phytoene <=> all-trans-Phytofluene. 15-cis-Phytoene + Acceptor <=> all-trans-Phytofluene + Reduced acceptor (R09692, EC 1.3.99.28, 1.3.99.29, 1.3.99.31). Catalysed by phytoene desaturase: crtI (CFS9_06910).
* all-trans-Phytofluene <=> all-trans-zeta-Carotene. all-trans-Phytofluene + Acceptor <=> all-trans-zeta-Carotene + Reduced acceptor (R04787, EC 1.3.99.28, 1.3.99.29, 1.3.99.31). Catalysed by phytoene desaturase: crtI.
* all-trans-zeta-Carotene <=> all-trans-Neurosporene. all-trans-zeta-Carotene + Reduced acceptor + Oxygen <=> all-trans-Neurosporene + 2 H2O + Acceptor (R04798, EC 1.3.99.26, 1.3.99.28, 1.3.99.31). Catalysed by phytoene desaturase: crtI.
* all-trans-Neurosporene <=> Lycopene. all-trans-Neurosporene + Reduced acceptor + Oxygen <=> Lycopene + Acceptor + 2 H2O (R04800, EC 1.3.99.26, 1.3.99.31). Catalysed by phytoene desaturase: crtI.
* Isochorismate <=> 2-Succinyl-5-enolpyruvyl-6-hydroxy-3-cyclohexene-1-carboxylate. Isochorismate + 2-Oxoglutarate <=> 2-Succinyl-5-enolpyruvyl-6-hydroxy-3-cyclohexene-1-carboxylate + CO2 (R08165, EC 2.2.1.9). Catalysed by 2-succinyl-5-enolpyruvyl-6-hydroxy-3-cyclohexene-1-carboxylate synthase: menD (CFS9_34830).
* L-2-Aminoadipate 6-semialdehyde <=> L-2-Aminoadipate (R13037). Catalysed by L-aminoadipate-semialdehyde dehydrogenase: CFS9_38390.
* UDP-N-acetyl-alpha-D-glucosamine <=> UDP-3-O-(3-hydroxytetradecanoyl)-N-acetylglucosamine. (3R)-3-Hydroxytetradecanoyl-[acyl-carrier protein] + UDP-N-acetyl-alpha-D-glucosamine <=> Acyl-carrier protein + UDP-3-O-(3-hydroxytetradecanoyl)-N-acetylglucosamine (R04567, EC 2.3.1.129). Catalysed by UDP-N-acetylglucosamine acyltransferase: lpxA_1 (CFS9_36280), lpxA_2 (CFS9_43050).
* UDP-2,3-bis(3-hydroxytetradecanoyl)glucosamine + Lipid X <=> Lipid A disaccharide. UDP-2,3-bis(3-hydroxytetradecanoyl)glucosamine + Lipid X <=> UDP + Lipid A disaccharide (R04606, EC 2.4.1.182). Catalysed by lipid-A-disaccharide synthase: lpxB (CFS9_19750).
* Lipid A disaccharide <=> 2,3,2'3'-Tetrakis(3-hydroxytetradecanoyl)-D-glucosaminyl-1,6-beta-D-glucosamine 1,4'-bisphosphate. ATP + Lipid A disaccharide <=> ADP + 2,3,2'3'-Tetrakis(3-hydroxytetradecanoyl)-D-glucosaminyl-1,6-beta-D-glucosamine 1,4'-bisphosphate (R04657, EC 2.7.1.130). Catalysed by tetraacyldisaccharide 4'-kinase: lpxK (CFS9_08390).
* alpha-D-Glucose 6-phosphate <=> beta-D-Glucose 6-phosphate (R02739, EC 5.3.1.9). Catalysed by glucose-6-phosphate isomerase: pgi.
* Malonyl-[acp] methyl ester <=> 3-Ketoglutaryl-[acp] methyl ester. Malonyl-[acp] methyl ester + Malonyl-[acyl-carrier protein] <=> 3-Ketoglutaryl-[acp] methyl ester + CO2 + Acyl-carrier protein (R10115, EC 2.3.1.179). Catalysed by 3-oxoacyl-[acyl-carrier-protein] synthase II: fabF.
* Glutaryl-[acp] methyl ester <=> 3-Ketopimeloyl-[acp] methyl ester. Glutaryl-[acp] methyl ester + Malonyl-[acyl-carrier protein] <=> 3-Ketopimeloyl-[acp] methyl ester + CO2 + Acyl-carrier protein (R10119, EC 2.3.1.179). Catalysed by 3-oxoacyl-[acyl-carrier-protein] synthase II: fabF.
* GTP <=> 2,5-Diamino-6-(5-phospho-D-ribosylamino)pyrimidin-4(3H)-one. GTP + 4 H2O <=> Formate + 2,5-Diamino-6-(5-phospho-D-ribosylamino)pyrimidin-4(3H)-one + 2 Orthophosphate (R00425, EC 3.5.4.25). Catalysed by 3,4-dihydroxy 2-butanone 4-phosphate synthase / GTP cyclohydrolase II: ribB_1 (CFS9_26810).
* 2,5-Diamino-6-(5-phospho-D-ribosylamino)pyrimidin-4(3H)-one <=> 5-Amino-6-(5'-phosphoribosylamino)uracil. 2,5-Diamino-6-(5-phospho-D-ribosylamino)pyrimidin-4(3H)-one + H2O <=> 5-Amino-6-(5'-phosphoribosylamino)uracil + Ammonia (R03459, EC 3.5.4.26). Catalysed by diaminohydroxyphosphoribosylaminopyrimidine deaminase / 5-amino-6-(5-phosphoribosylamino)uracil reductase: ribD (CFS9_06360).
* 5-Amino-6-(5'-phosphoribosylamino)uracil <=> 5-Amino-6-(5'-phospho-D-ribitylamino)uracil. 5-Amino-6-(5'-phospho-D-ribitylamino)uracil + NADP+ <=> 5-Amino-6-(5'-phosphoribosylamino)uracil + NADPH + H+ (R03458, EC 1.1.1.193). Catalysed by diaminohydroxyphosphoribosylaminopyrimidine deaminase / 5-amino-6-(5-phosphoribosylamino)uracil reductase: ribD.
* D-Ribulose 5-phosphate <=> L-3,4-Dihydroxybutan-2-one 4-phosphate. D-Ribulose 5-phosphate <=> L-3,4-Dihydroxybutan-2-one 4-phosphate + Formate (R07281, EC 4.1.99.12). Catalysed by 3,4-dihydroxy 2-butanone 4-phosphate synthase / GTP cyclohydrolase II: ribB_1.
* 5-Amino-6-(1-D-ribitylamino)uracil + L-3,4-Dihydroxybutan-2-one 4-phosphate <=> 6,7-Dimethyl-8-(D-ribityl)lumazine. 5-Amino-6-(1-D-ribitylamino)uracil + L-3,4-Dihydroxybutan-2-one 4-phosphate <=> 6,7-Dimethyl-8-(D-ribityl)lumazine + 2 H2O + Orthophosphate (R04457, EC 2.5.1.78). Catalysed by 6,7-dimethyl-8-ribityllumazine synthase: ribH (CFS9_08220).
* L-Tyrosine <=> Iminoglycine. L-Tyrosine + S-Adenosyl-L-methionine + Reduced acceptor <=> Iminoglycine + 4-Cresol + 5'-Deoxyadenosine + L-Methionine + Acceptor (R10246, EC 4.1.99.19). Catalysed by 2-iminoacetate synthase: thiH (CFS9_21550).
* Aminoimidazole ribotide <=> 4-Amino-2-methyl-5-(phosphooxymethyl)pyrimidine. Aminoimidazole ribotide + S-Adenosyl-L-methionine <=> 4-Amino-2-methyl-5-(phosphooxymethyl)pyrimidine + 5'-Deoxyadenosine + L-Methionine + Formate + CO (R03472, EC 4.1.99.17). Catalysed by phosphomethylpyrimidine synthase: thiC (CFS9_21600).
* Thiamin monophosphate <=> Thiamin diphosphate. ATP + Thiamin monophosphate <=> ADP + Thiamin diphosphate (R00617, EC 2.7.4.16). Catalysed by thiamine-monophosphate kinase: thiL (CFS9_13920).
* 1,4-Dihydroxy-2-naphthoate + all-trans-Polyprenyl diphosphate <=> Demethylmenaquinol. all-trans-Polyprenyl diphosphate + 1,4-Dihydroxy-2-naphthoate <=> Demethylmenaquinol + Diphosphate + CO2 (R10757, EC 2.5.1.74). Catalysed by 1,4-dihydroxy-2-naphthoate polyprenyltransferase: menA (CFS9_34890).
* N-Succinyl-2-L-amino-6-oxoheptanedioate <=> N-Succinyl-LL-2,6-diaminoheptanedioate. N-Succinyl-LL-2,6-diaminoheptanedioate + 2-Oxoglutarate <=> N-Succinyl-2-L-amino-6-oxoheptanedioate + L-Glutamate (R04475, EC 2.6.1.17). Catalysed by acetylornithine/N-succinyldiaminopimelate aminotransferase: CFS9_31970.
* Adenosyl cobinamide <=> Adenosyl cobinamide phosphate. Adenosyl cobinamide + ATP <=> Adenosyl cobinamide phosphate + ADP (R05221, EC 2.7.1.156). Catalysed by adenosylcobinamide kinase / adenosylcobinamide-phosphate guanylyltransferase: cobU (CFS9_07160).
* Adenosyl cobinamide <=> Adenosyl cobinamide phosphate. Adenosyl cobinamide + GTP <=> Adenosyl cobinamide phosphate + GDP (R06558, EC 2.7.1.156). Catalysed by adenosylcobinamide kinase / adenosylcobinamide-phosphate guanylyltransferase: cobU.
* Adenosyl cobinamide phosphate <=> Adenosine-GDP-cobinamide. Adenosyl cobinamide phosphate + GTP <=> Adenosine-GDP-cobinamide + Diphosphate (R05222, EC 2.7.7.62). Catalysed by adenosylcobinamide kinase / adenosylcobinamide-phosphate guanylyltransferase: cobU.
* N1-(5-Phospho-alpha-D-ribosyl)-5,6-dimethylbenzimidazole <=> alpha-Ribazole. N1-(5-Phospho-alpha-D-ribosyl)-5,6-dimethylbenzimidazole + H2O <=> alpha-Ribazole + Orthophosphate (R04594, EC 3.1.3.73). Catalysed by alpha-ribazole phosphatase: cobC (CFS9_07190).
* 3,4-Dihydroxy-L-phenylalanine <=> 4,5-seco-Dopa. 3,4-Dihydroxy-L-phenylalanine + Oxygen <=> 4,5-seco-Dopa (R08836, EC 1.13.11.-). Catalysed by 4,5-DOPA dioxygenase extradiol: ygiD (CFS9_00480).
* 3-Hydroxy-L-kynurenine <=> 3-Hydroxyanthranilate. 3-Hydroxy-L-kynurenine + H2O <=> 3-Hydroxyanthranilate + L-Alanine (R02668, EC 3.7.1.3). Catalysed by kynureninase: kynU (CFS9_11090).
* Nicotinate D-ribonucleotide <=> Deamino-NAD+. ATP + Nicotinate D-ribonucleotide <=> Diphosphate + Deamino-NAD+ (R03005, EC 2.7.7.18). Catalysed by nicotinate-nucleotide adenylyltransferase: nadD (CFS9_13660).
* Deamino-NAD+ <=> NAD+. ATP + Deamino-NAD+ + Ammonia <=> AMP + Diphosphate + NAD+ (R00189, EC 6.3.1.5). Catalysed by NAD+ synthase: nadE (CFS9_23650).
* (2S,3R)-3-Hydroxybutane-1,2,3-tricarboxylate <=> Succinate. (2S,3R)-3-Hydroxybutane-1,2,3-tricarboxylate <=> Pyruvate + Succinate (R00409, EC 4.1.3.30). Catalysed by isocitrate/methylisocitrate lyase: aceA (CFS9_23100).
* L-Leucine <=> 4-Methyl-2-oxopentanoate. L-Leucine + 2-Oxoglutarate <=> 4-Methyl-2-oxopentanoate + L-Glutamate (R01090, EC 2.6.1.42). Catalysed by branched-chain amino acid aminotransferase: CFS9_07720.
* Enzyme N6-(dihydrolipoyl)lysine <=> Enzyme N6-(lipoyl)lysine. Enzyme N6-(dihydrolipoyl)lysine + NAD+ <=> Enzyme N6-(lipoyl)lysine + NADH + H+ (R07618, EC 1.8.1.4). Catalysed by dihydrolipoyl dehydrogenase: lpdA_1, lpdA_2.
* D-Mannose 6-phosphate <=> D-Mannose 1-phosphate (R01818, EC 5.4.2.8). Catalysed by phosphomannomutase: glmM (CFS9_00370).
* N-(L-Arginino)succinate <=> L-Arginine + Fumarate. N-(L-Arginino)succinate <=> Fumarate + L-Arginine (R01086, EC 4.3.2.1). Catalysed by argininosuccinate lyase: argH (CFS9_33420).
* Anthraniloyl-CoA <=> 2-Methylquinolin-4-ol. Anthraniloyl-CoA + 2 Malonyl-CoA <=> 2-Methylquinolin-4-ol + 3 CO2 + 3 CoA (R12049, EC 2.3.1.-). Catalysed by acyl carrier protein: CFS9_16740.
* Indoleglycerol phosphate <=> Indole. Indoleglycerol phosphate <=> Indole + D-Glyceraldehyde 3-phosphate (R02340, EC 4.2.1.20). Catalysed by tryptophan synthase alpha chain: trpA.
* Pantetheine 4'-phosphate <=> Dephospho-CoA. ATP + Pantetheine 4'-phosphate <=> Diphosphate + Dephospho-CoA (R03035, EC 2.7.7.3). Catalysed by pantetheine-phosphate adenylyltransferase: coaD (CFS9_32200).
* 2-Dehydro-3-deoxy-D-arabino-heptonate 7-phosphate <=> 3-Dehydroquinate. 2-Dehydro-3-deoxy-D-arabino-heptonate 7-phosphate <=> 3-Dehydroquinate + Orthophosphate (R03083, EC 4.2.3.4). Catalysed by 3-dehydroquinate synthase: aroB (CFS9_35160).
* 3-Dehydroquinate <=> 3-Dehydroshikimate. 3-Dehydroquinate <=> 3-Dehydroshikimate + H2O (R03084, EC 4.2.1.10). Catalysed by 3-dehydroquinate dehydratase II: aroQ (CFS9_07600).
* Acetyl phosphate <=> Acetyl-CoA. Acetyl-CoA + Orthophosphate <=> CoA + Acetyl phosphate (R00230, EC 2.3.1.8). Catalysed by phosphate acetyltransferase: pta (CFS9_32430).
* Acetate <=> Acetyl-CoA. ATP + Acetate + CoA <=> AMP + Diphosphate + Acetyl-CoA (R00235, EC 6.2.1.1). Catalysed by acetyl-CoA synthetase: acs (CFS9_35880).
* 5,10-Methylenetetrahydrofolate <=> 5-Methyltetrahydrofolate. 5-Methyltetrahydrofolate + NAD+ <=> 5,10-Methylenetetrahydrofolate + NADH + H+ (R07168, EC 1.5.1.54). Catalysed by methylenetetrahydrofolate reductase (NADH): metF (CFS9_20600).
* 2-Oxo-3-hydroxy-4-phosphobutanoate <=> O-Phospho-4-hydroxy-L-threonine. O-Phospho-4-hydroxy-L-threonine + 2-Oxoglutarate <=> 2-Oxo-3-hydroxy-4-phosphobutanoate + L-Glutamate (R05085, EC 2.6.1.52). Catalysed by phosphoserine aminotransferase: serC.
* Pyridoxine phosphate <=> Pyridoxal phosphate. Pyridoxine phosphate + Oxygen <=> Hydrogen peroxide + Pyridoxal phosphate (R00278, EC 1.4.3.5). Catalysed by pyridoxamine 5'-phosphate oxidase: pdxH (CFS9_00690).
* N-[(2S)-2-Amino-2-carboxyethyl]-L-glutamate <=> L-2,3-Diaminopropanoate. N-[(2S)-2-Amino-2-carboxyethyl]-L-glutamate + NAD+ + H2O <=> 2-Oxoglutarate + L-2,3-Diaminopropanoate + NADH + H+ (R11655, EC 1.5.1.51). Catalysed by N-[(2S)-2-amino-2-carboxyethyl]-L-glutamate dehydrogenase: sbnB (CFS9_42240).
* IMP <=> Inosine. IMP + H2O <=> Inosine + Orthophosphate (R01126, EC 3.1.3.5). Catalysed by 5'/3'-nucleotidase: surE.
* AMP <=> Adenosine. AMP + H2O <=> Adenosine + Orthophosphate (R00183, EC 3.1.3.5). Catalysed by 5'/3'-nucleotidase: surE.
* Inosine <=> Hypoxanthine. Inosine + Orthophosphate <=> Hypoxanthine + alpha-D-Ribose 1-phosphate (R01863, EC 2.4.2.1). Catalysed by purine-nucleoside phosphorylase: deoD.
* UDP-N-acetyl-alpha-D-glucosamine <=> UDP-2-acetamido-2,6-dideoxy-beta-L-arabino-hexos-4-ulose. UDP-N-acetyl-alpha-D-glucosamine <=> UDP-2-acetamido-2,6-dideoxy-beta-L-arabino-hexos-4-ulose + H2O (R09697, EC 4.2.1.115). Catalysed by UDP-N-acetylglucosamine 4,6-dehydratase: pseB (CFS9_09580).
* 2-trans,6-trans-Farnesal <=> Farnesoic acid. 2-trans,6-trans-Farnesal + NAD+ + H2O <=> Farnesoic acid + NADH + H+ (R08146, EC 1.2.1.3). Catalysed by aldehyde dehydrogenase (NAD+): CFS9_02090.
* L-Glutamine <=> Carbamoyl phosphate. 2 ATP + L-Glutamine + HCO3- + H2O <=> 2 ADP + Orthophosphate + L-Glutamate + Carbamoyl phosphate (R00575, EC 6.3.5.5). Catalysed by carbamoyl-phosphate synthase large subunit: carB (CFS9_07310); carbamoyl-phosphate synthase small subunit: carA (CFS9_09760).
* Carbamoyl phosphate <=> N-Carbamoyl-L-aspartate. Carbamoyl phosphate + L-Aspartate <=> Orthophosphate + N-Carbamoyl-L-aspartate (R01397, EC 2.1.3.2). Catalysed by aspartate carbamoyltransferase catalytic subunit: CFS9_00720.
* Orotate + 5-Phospho-alpha-D-ribose 1-diphosphate <=> Orotidine 5'-phosphate. Orotidine 5'-phosphate + Diphosphate <=> Orotate + 5-Phospho-alpha-D-ribose 1-diphosphate (R01870, EC 2.4.2.10). Catalysed by orotate phosphoribosyltransferase: pyrE (CFS9_32090).
* Orotidine 5'-phosphate <=> UMP. Orotidine 5'-phosphate <=> UMP + CO2 (R00965, EC 4.1.1.23). Catalysed by orotidine-5'-phosphate decarboxylase: pyrF (CFS9_29210).
* 4-Imidazolone-5-propanoate <=> N-Formimino-L-glutamate. 4-Imidazolone-5-propanoate + H2O <=> N-Formimino-L-glutamate (R02288, EC 3.5.2.7). Catalysed by imidazolonepropionase: hutI (CFS9_00950).
* Isocitrate <=> Glyoxylate. Isocitrate <=> Succinate + Glyoxylate (R00479, EC 4.1.3.1). Catalysed by isocitrate/methylisocitrate lyase: aceA.
* ADP-glucose <=> Amylose. ADP-glucose + Amylose <=> ADP + Amylose (R02421, EC 2.4.1.21). Catalysed by starch synthase: CFS9_14340.
* dUTP <=> dUMP. dUTP + H2O <=> dUMP + Diphosphate (R02100, EC 3.6.1.23). Catalysed by dUTP diphosphatase: dut (CFS9_16490).
* D-Fructose 6-phosphate <=> D-Glucosamine 6-phosphate. L-Glutamine + D-Fructose 6-phosphate <=> L-Glutamate + D-Glucosamine 6-phosphate (R00768, EC 2.6.1.16). Catalysed by glutamine---fructose-6-phosphate transaminase (isomerizing): glmS (CFS9_14320).
* UDP-N-acetyl-alpha-D-glucosamine <=> UDP-N-acetyl-3-(1-carboxyvinyl)-D-glucosamine. Phosphoenolpyruvate + UDP-N-acetyl-alpha-D-glucosamine <=> UDP-N-acetyl-3-(1-carboxyvinyl)-D-glucosamine + Orthophosphate (R00660, EC 2.5.1.7). Catalysed by UDP-N-acetylglucosamine 1-carboxyvinyltransferase: murA (CFS9_07630).
* 2,4-Bis(acetamido)-2,4,6-trideoxy-beta-L-altropyranose <=> Pseudaminic acid. 2,4-Bis(acetamido)-2,4,6-trideoxy-beta-L-altropyranose + Phosphoenolpyruvate + H2O <=> Pseudaminic acid + Orthophosphate (R09841, EC 2.5.1.97). Catalysed by pseudaminic acid synthase: pseI (CFS9_09490).
* L-Aspartate 4-semialdehyde <=> L-2,4-Diaminobutanoate. L-Glutamate + L-Aspartate 4-semialdehyde <=> 2-Oxoglutarate + L-2,4-Diaminobutanoate (R06977, EC 2.6.1.76). Catalysed by diaminobutyrate-2-oxoglutarate transaminase: CFS9_39590.
* D-Glucuronate <=> D-Fructuronate (R01482, EC 5.3.1.12). Catalysed by glucuronate isomerase: uxaC (CFS9_41450).
* L-Tyrosine <=> 3-(4-Hydroxyphenyl)pyruvate. L-Tyrosine + 2-Oxoglutarate <=> 3-(4-Hydroxyphenyl)pyruvate + L-Glutamate (R00734, EC 2.6.1.9). Catalysed by histidinol-phosphate aminotransferase: CFS9_08280, hisC_1, hisC_2.
* 4-Fumarylacetoacetate <=> Acetoacetate + Fumarate. Acetoacetate + Fumarate <=> 4-Fumarylacetoacetate + H2O (R01364, EC 3.7.1.2). Catalysed by fumarylacetoacetase: fahA (CFS9_33550).
* D-Galacturonate <=> D-Tagaturonate (R01983, EC 5.3.1.12). Catalysed by glucuronate isomerase: uxaC.
* 1-Dephospho-KDO2-lipid A <=> 1-PEtN-KDO2-lipid A. Phosphatidylethanolamine + 1-Dephospho-KDO2-lipid A <=> Diacylglycerol + 1-PEtN-KDO2-lipid A (R12202, EC 2.7.8.43). Catalysed by lipid A ethanolaminephosphotransferase: eptA_1 (CFS9_37440), eptA_2 (CFS9_42600).
* L-Serine <=> Pyruvate. L-Serine <=> Pyruvate + Ammonia (R00220, EC 4.3.1.19). Catalysed by threonine dehydratase: ilvA.
* 3-Aminopropanal <=> beta-Alanine. 3-Aminopropanal + NAD+ + H2O <=> beta-Alanine + NADH + H+ (R00904, EC 1.2.1.3). Catalysed by aldehyde dehydrogenase (NAD+): CFS9_02090.
* 8-Amino-7-(carboxyamino)nonanoate <=> Dethiobiotin. 8-Amino-7-(carboxyamino)nonanoate + ATP <=> Dethiobiotin + ADP + Orthophosphate (R12934, EC 6.3.3.3). Catalysed by dethiobiotin synthetase: bioD.
* N6-(1,2-Dicarboxyethyl)-AMP <=> AMP. N6-(1,2-Dicarboxyethyl)-AMP <=> Fumarate + AMP (R01083, EC 4.3.2.2). Catalysed by adenylosuccinate lyase: purB.
* Xanthosine 5'-phosphate <=> GMP. ATP + Xanthosine 5'-phosphate + Ammonia <=> AMP + Diphosphate + GMP (R01230, EC 6.3.5.2). Catalysed by GMP synthase (glutamine-hydrolysing): guaA (CFS9_29750).
* Xanthosine 5'-phosphate <=> GMP. ATP + Xanthosine 5'-phosphate + L-Glutamine + H2O <=> AMP + Diphosphate + GMP + L-Glutamate (R01231, EC 6.3.5.2). Catalysed by GMP synthase (glutamine-hydrolysing): guaA.
* UMP <=> UDP. ATP + UMP <=> ADP + UDP (R00158, EC 2.7.4.22). Catalysed by uridylate kinase: pyrH (CFS9_11720).
* N4-Acetylaminobutanal <=> 4-Acetamidobutanoate. N4-Acetylaminobutanal + NAD+ + H2O <=> 4-Acetamidobutanoate + NADH + H+ (R05050, EC 1.2.1.3). Catalysed by aldehyde dehydrogenase (NAD+): CFS9_02090.
* 3-Deoxy-D-manno-octulosonate <=> CMP-3-deoxy-D-manno-octulosonate. CTP + 3-Deoxy-D-manno-octulosonate <=> Diphosphate + CMP-3-deoxy-D-manno-octulosonate (R03351, EC 2.7.7.38). Catalysed by 3-deoxy-manno-octulosonate cytidylyltransferase (CMP-KDO synthetase): kdsB (CFS9_00460).
* Sulfate <=> Adenylyl sulfate. ATP + Sulfate <=> Diphosphate + Adenylyl sulfate (R00529, EC 2.7.7.4). Catalysed by sulfate adenylyltransferase subunit 2: cysD (CFS9_20500).
* Adenylyl sulfate <=> 3'-Phosphoadenylyl sulfate. ATP + Adenylyl sulfate <=> ADP + 3'-Phosphoadenylyl sulfate (R00509, EC 2.7.1.25). Catalysed by adenylylsulfate kinase: cysC (CFS9_05860).
* UDP-alpha-D-galactose <=> UDP-glucose. UDP-glucose <=> UDP-alpha-D-galactose (R00291, EC 5.1.3.2). Catalysed by UDP-glucose 4-epimerase: galE (CFS9_22990).
* dTDP-4-dehydro-beta-L-rhamnose <=> dTDP-L-rhamnose. dTDP-L-rhamnose + NADP+ <=> dTDP-4-dehydro-beta-L-rhamnose + NADPH + H+ (R02777, EC 1.1.1.133). Catalysed by dTDP-4-dehydrorhamnose reductase: rfbD (CFS9_09300).
* 2,5-Dioxopentanoate <=> 2-Oxoglutarate. 2,5-Dioxopentanoate + NADP+ + H2O <=> 2-Oxoglutarate + NADPH + H+ (R00264, EC 1.2.1.3). Catalysed by aldehyde dehydrogenase (NAD+): CFS9_02090.
* 1,6-Anhydro-N-acetyl-beta-muramate <=> N-Acetylmuramic acid 6-phosphate. ATP + 1,6-Anhydro-N-acetyl-beta-muramate + H2O <=> ADP + N-Acetylmuramic acid 6-phosphate (R12755, EC 2.7.1.170). Catalysed by anhydro-N-acetylmuramic acid kinase: anmK (CFS9_26960).
* Phenylpyruvate <=> L-Phenylalanine. L-Phenylalanine + 2-Oxoglutarate <=> Phenylpyruvate + L-Glutamate (R00694, EC 2.6.1.9). Catalysed by histidinol-phosphate aminotransferase: CFS9_08280, hisC_1, hisC_2.
* alpha-D-Glucose 6-phosphate <=> D-Glucose 1-phosphate. D-Glucose 1-phosphate <=> alpha-D-Glucose 6-phosphate (R00959, EC 5.4.2.2). Catalysed by phosphoglucomutase: CFS9_07460.
* D-Glucose 1-phosphate <=> D-Glucose 6-phosphate (R08639, EC 5.4.2.2). Catalysed by phosphoglucomutase: CFS9_07460.
* UDP-N-acetyl-alpha-D-glucosamine <=> UDP-N-acetyl-D-mannosamine (R00420, EC 5.1.3.14). Catalysed by UDP-N-acetylglucosamine 2-epimerase (non-hydrolysing): wecB (CFS9_16230).
* Ubiquinone + NADH + H+ => Ubiquinol + NAD+. Ubiquinone + NADH + H+ + 4 H+ <=> Ubiquinol + NAD+ + 4 H+ (R11945, EC 7.1.1.2). Catalysed by NADH-quinone oxidoreductase subunit A: ndhC (CFS9_17860); NADH-quinone oxidoreductase subunit F: nuoF (CFS9_17810); NADH-quinone oxidoreductase subunit H: nuoH (CFS9_17790); NADH-quinone oxidoreductase subunit K: nuoK (CFS9_17750); NADH-quinone oxidoreductase subunit L: nuoL (CFS9_17740).
* 2-Oxoadipate <=> Glutaryl-CoA. 2-Oxoadipate + CoA + NAD+ <=> Glutaryl-CoA + CO2 + NADH + H+ (R01933, EC 1.2.1.-). Catalysed by dihydrolipoyl dehydrogenase: lpdA_1, lpdA_2.
* Malonyl-[acyl-carrier protein] + Hexadecanoyl-[acp] <=> 3-Oxostearoyl-[acp]. Hexadecanoyl-[acp] + Malonyl-[acyl-carrier protein] <=> 3-Oxostearoyl-[acp] + Acyl-carrier protein + CO2 (R07762, EC 2.3.1.179). Catalysed by 3-oxoacyl-[acyl-carrier-protein] synthase II: fabF.
* CoA <=> Acyl-carrier protein. CoA + Apo-[acyl-carrier protein] <=> Adenosine 3',5'-bisphosphate + Acyl-carrier protein (R01625, EC 2.7.8.-). Catalysed by 4'-phosphopantetheinyl transferase: mubP_1 (CFS9_00080), CFS9_26440, mubP_2 (CFS9_39630).
* Propanoyl-CoA <=> Propanoyl phosphate. Propanoyl-CoA + Orthophosphate <=> Propanoyl phosphate + CoA (R00921, EC 2.3.1.8). Catalysed by phosphate acetyltransferase: pta.
* Fumarate <=> L-Aspartate. L-Aspartate <=> Fumarate + Ammonia (R00490, EC 4.3.1.1). Catalysed by aspartate ammonia-lyase: CFS9_33610.
* L-Glutamate <=> L-Glutamine. L-Glutamine + H2O <=> L-Glutamate + Ammonia (R00256, EC 6.3.5.5). Catalysed by carbamoyl-phosphate synthase large subunit: carB; carbamoyl-phosphate synthase small subunit: carA.
* L-Glutamate <=> D-Glutamate (R00260, EC 5.1.1.3). Catalysed by glutamate racemase: murI (CFS9_22520).

The pathway described above: Metabolic pathways - Flavobacterium sp. CFS9
KEGG pathway flq01100
